Pathway: Glutathione metabolism - Bartonella sp. CDC_skunk
KEGG pathway bars00480
Organism: Bartonella sp. CDC_skunk
Projected from a reference pathway through KEGG orthologs, so not all of it need apply to this organism.
Only part of this genome's gene assignments is listed here.
Class: Metabolism > Metabolism of other amino acids

## Reactions
* L-Ornithine => Putrescine. L-Ornithine <=> Putrescine + CO2 (R00670, EC 4.1.1.17). Catalysed by ornithine decarboxylase: Bcsk_011880, Bcsk_012100.
